Reactions with no subsystem in an organism or community that the file does not name (part 15 of 106)
Subsystem of modelKMX_PH20 (edkerk/pcSecYeastSpecies), a genome-scale metabolic model of an organism or community that the file does not name. It holds 17129 reactions and 738 genes.

2762. episterol[r]+NADP(+)[r]=>5,7,24(28)-ergostatrienol[r]+H+[r]+NADPH[r]
   NADP(+)[endoplasmic reticulum] + episterol[endoplasmic reticulum] => H+[endoplasmic reticulum] + NADPH[endoplasmic reticulum] + 5,7,24(28)-ergostatrienol[endoplasmic reticulum]
   Genes: KLMA_20308

2763. ergosterol:NADP+ D24(241)-oxidoreductase
   ergosta-5,7,22,24(28)-tetraen-3beta-ol[endoplasmic reticulum] + H+[endoplasmic reticulum] + NADPH[endoplasmic reticulum] => ergosterol[endoplasmic reticulum] + NADP(+)[endoplasmic reticulum]
   Genes: KLMA_40436

2764. 5,7,24(28)-ergostatrienol[r]+NADP(+)[r]=>ergosta-5,7,22,24(28)-tetraen-3beta-ol[r]+H+[r]+NADPH[r]
   NADP(+)[endoplasmic reticulum] + 5,7,24(28)-ergostatrienol[endoplasmic reticulum] => ergosta-5,7,22,24(28)-tetraen-3beta-ol[endoplasmic reticulum] + H+[endoplasmic reticulum] + NADPH[endoplasmic reticulum]
   Genes: KLMA_60417

2765. 17beta-Hydroxyandrostan-3-one:(acceptor) delta4-oxidoreductase
   H+[endoplasmic reticulum] + NADPH[endoplasmic reticulum] + testosterone[endoplasmic reticulum] => NADP(+)[endoplasmic reticulum] + dihydrotestosterone[endoplasmic reticulum]
   Genes: KLMA_70185

2766. 3-Oxo-5alpha-steroid:(acceptor) delta4-oxidoreductase
   H+[endoplasmic reticulum] + NADPH[endoplasmic reticulum] + androstenedione[endoplasmic reticulum] => NADP(+)[endoplasmic reticulum] + 5alpha-androstane-3,17-dione[endoplasmic reticulum]
   Genes: KLMA_70185

2767. 3alpha,7alpha-dihydroxy-5beta-cholestanate:CoA ligase (AMP-forming)
   ATP + coenzyme A + 3alpha,7alpha-dihydroxy-5beta-cholestanate => AMP + diphosphate + (25R)-3alpha,7alpha-dihydroxy-5beta-cholestanoyl-CoA  (cytoplasm)
   Genes: KLMA_50235

2768. Phospholipid:1,2-diacyl-sn-glycerol O-acyltransferase
   1,2-diacyl-sn-glycerol + phospholipid => lysophospholipid + triglyceride  (mitochondrion)
   Genes: KLMA_60455

2769. Phospholipid:1,2-diacyl-sn-glycerol O-acyltransferase
   1,2-diacyl-sn-glycerol[endoplasmic reticulum] + phospholipid[endoplasmic reticulum] => lysophospholipid[endoplasmic reticulum] + triglyceride[endoplasmic reticulum]
   Genes: KLMA_60455

2770. CTP:phosphatidate cytidyltransferase
   H+ + CTP + phosphatidate => CDP-diacylglycerol + diphosphate  (mitochondrion)
   Genes: KLMA_60275

2771. CDP-diacylglycerol:sn-glycerol-3-phosphate 3-phosphatidyltransferase
   CDP-diacylglycerol + glycerol 3-phosphate => H+ + CMP + phosphatidylglycerophosphate  (mitochondrion)
   Genes: KLMA_10439

2772. Phosphatidylglycerophosphate phosphohydrolase
   H2O + phosphatidylglycerophosphate => phosphate + phosphatidylglycerol  (mitochondrion)
   Genes: KLMA_60091

2773. 2 phosphatidylglycerol[m]<=>cardiolipin[m]+glycerol[m]
   2 phosphatidylglycerol => cardiolipin + glycerol  (mitochondrion)
   Genes: KLMA_60515

2774. 2 phosphatidylglycerol[m]<=>cardiolipin[m]+glycerol[m]
   cardiolipin + glycerol => 2 phosphatidylglycerol  (mitochondrion)
   Genes: KLMA_60515

2775. cardiolipin acylhydrolase
   H2O + cardiolipin => fatty acid + monolysocardiolipin  (mitochondrion)
   Genes: KLMA_30089

2776. cardiolipin acylhydrolase
   fatty acid + monolysocardiolipin => H2O + cardiolipin  (mitochondrion)
   Genes: KLMA_30089

2777. L-2-Lysophosphatidylethanolamine aldehydohydrolase
   H2O + 2-acyl-sn-glycero-3-phosphoethanolamine => fatty acid + sn-glycero-3-phosphoethanolamine  (cytoplasm)
   Genes: KLMA_50177

2778. L-2-Lysophosphatidylethanolamine aldehydohydrolase
   H2O + 2-acyl-sn-glycero-3-phosphoethanolamine => fatty acid + sn-glycero-3-phosphoethanolamine  (cytoplasm)
   Genes: KLMA_10260

2779. L-2-Lysophosphatidylethanolamine aldehydohydrolase
   H2O + 2-acyl-sn-glycero-3-phosphoethanolamine => fatty acid + sn-glycero-3-phosphoethanolamine  (cytoplasm)
   Genes: KLMA_30152

2780. beta-D-Galactosyl-1,4-beta-D-glucosylceramide galactohydrolase
   H2O + beta-D-galactosyl-(1->4)-beta-D-glucosyl-(1<->1)-ceramide => D-galactose + beta-D-glucosyl-(1<->1)-ceramide  (cytoplasm)
   Genes: KLMA_30009

2781. Sulfatide sulfohydrolase;
   H2O + sulfatide => H+ + sulphate + galactosylceramide  (cytoplasm)
   Genes: KLMA_60006

2782. Sulfatide sulfohydrolase;
   H2O + sulfatide => H+ + sulphate + galactosylceramide  (cytoplasm)
   Genes: KLMA_80180

2783. 3-sn-phosphatidate phosphohydrolase
   H2O + ceramide 1-phosphate => phosphate + N-acylsphingosine  (cytoplasm)
   Genes: KLMA_30412

2784. N-Acylsphingosine amidohydrolase
   H2O + N-acylsphingosine => fatty acid + sphingosine  (cytoplasm)
   Genes: KLMA_10782

2785. ATP:sphingosine 1-phosphotransferase;
   ATP + sphingosine => H+ + ADP + sphingosine 1-phosphate  (cytoplasm)
   Genes: KLMA_40194

2786. sphingosine-1-phosphate palmitaldehyde-lyase (phosphoethanolamine-forming)
   H+ + sphingosine 1-phosphate => O-phosphoethanolamine + hexadecenal  (cytoplasm)
   Genes: KLMA_30426

2787. 3-sn-phosphatidate phosphohydrolase
   H2O + sphingosine 1-phosphate => phosphate + sphingosine  (cytoplasm)
   Genes: KLMA_30412

2788. 3-sn-phosphatidate phosphohydrolase
   H2O + sphingosine 1-phosphate => phosphate + sphingosine  (cytoplasm)
   Genes: KLMA_10078

2789. 3-sn-phosphatidate phosphohydrolase
   H2O + sphingosine 1-phosphate => phosphate + sphingosine  (cytoplasm)
   Genes: KLMA_20679

2790. 3-sn-phosphatidate phosphohydrolase
   H2O + ceramide 1-phosphate => phosphate + N-acylsphingosine  (cytoplasm)
   Genes: KLMA_10078

2791. 3-sn-phosphatidate phosphohydrolase
   H2O + ceramide 1-phosphate => phosphate + N-acylsphingosine  (cytoplasm)
   Genes: KLMA_20679

2792. H+[c]+NADPH[c]+trans-octadec-2-enoyl-CoA[c]=>NADP(+)[c]+stearoyl-CoA[c]
   H+ + NADPH + trans-octadec-2-enoyl-CoA => NADP(+) + stearoyl-CoA  (cytoplasm)
   Genes: KLMA_10196

2793. ATP phosphohydrolase
   ATP + H2O => H+ + ADP + phosphate  (cytoplasm)
   Genes: KLMA_30300

2794. ATP phosphohydrolase
   ATP + H2O => H+ + ADP + phosphate  (cytoplasm)
   Genes: KLMA_20408

2795. ATP phosphohydrolase
   ATP + H2O => H+ + ADP + phosphate  (cytoplasm)
   Genes: KLMA_60284

2796. ATP phosphohydrolase
   ATP + H2O => H+ + ADP + phosphate  (cytoplasm)
   Genes: KLMA_10772

2797. ATP phosphohydrolase
   ATP + H2O => H+ + ADP + phosphate  (cytoplasm)
   Genes: KLMA_50113

2798. ATP phosphohydrolase
   ATP + H2O => H+ + ADP + phosphate  (cytoplasm)
   Genes: KLMA_50295

2799. ATP phosphohydrolase
   ATP + H2O => H+ + ADP + phosphate  (cytoplasm)
   Genes: KLMA_50381

2800. ATP phosphohydrolase
   H2O + ATP => H+ + ADP + phosphate  (mitochondrion)
   Genes: KLMA_10772

2801. ATP phosphohydrolase
   H2O + ATP => H+ + ADP + phosphate  (mitochondrion)
   Genes: KLMA_50113

2802. ATP diphosphate-lyase (cyclizing; 3',5'-cyclic-AMP-forming)
   ATP => diphosphate + 3,5-cyclic AMP  (cytoplasm)
   Genes: KLMA_30227

2803. adenosine 3',5'-phosphate 5'-nucleotidohydrolase
   H2O + 3,5-cyclic AMP => H+ + AMP  (cytoplasm)
   Genes: KLMA_60406

2804. adenosine 3',5'-phosphate 5'-nucleotidohydrolase
   H2O + 3,5-cyclic AMP => H+ + AMP  (cytoplasm)
   Genes: KLMA_30588

2805. ADP phosphohydrolase
   ADP + H2O => H+ + AMP + phosphate  (cytoplasm)
   Genes: KLMA_50381

2806. ADP:ATP adenylyltransferase
   H+ + ADP + ATP => phosphate + P(1),P(4)-bis(5-adenosyl) tetraphosphate  (cytoplasm)
   Genes: KLMA_10035

2807. ATP:AMP phosphotransferase
   ATP + AMP => 2 ADP  (cytoplasm)
   Genes: KLMA_20165

2808. ATP:AMP phosphotransferase
   ATP + AMP => 2 ADP  (cytoplasm)
   Genes: KLMA_30292

2809. AMP aminohydrolase
   H+ + AMP + H2O => ammonium + IMP  (cytoplasm)
   Genes: KLMA_70014

2810. Adenosine 5'-monophosphate phosphohydrolase
   AMP + H2O => phosphate + adenosine  (cytoplasm)
   Genes: KLMA_30643

2811. Adenosine 5'-monophosphate phosphohydrolase
   AMP + H2O => phosphate + adenosine  (cytoplasm)
   Genes: KLMA_30679

2812. AMP:diphosphate phospho-D-ribosyltransferase
   AMP + diphosphate => PRPP + adenine  (cytoplasm)
   Genes: KLMA_40587

2813. AMP:diphosphate phospho-D-ribosyltransferase
   AMP + diphosphate => PRPP + adenine  (cytoplasm)
   Genes: KLMA_10294

2814. AMP:diphosphate phospho-D-ribosyltransferase
   AMP + diphosphate => PRPP + adenine  (cytoplasm)
   Genes: KLMA_40502

2815. GDP phosphohydrolase
   H2O + GDP => H+ + phosphate + GMP  (cytoplasm)
   Genes: KLMA_30281

2816. GDP phosphohydrolase
   H2O + GDP => H+ + phosphate + GMP  (cytoplasm)
   Genes: KLMA_50381

2817. ATP:GDP phosphotransferase
   H+ + ATP + GDP => ADP + GTP  (cytoplasm)
   Genes: KLMA_10663

2818. ATP:GDP phosphotransferase
   ADP + GTP => H+ + ATP + GDP  (cytoplasm)
   Genes: KLMA_10663

2819. GTP phosphohydrolase
   H2O + GTP => 2 H+ + phosphate + GDP  (cytoplasm)
   Genes: KLMA_20110

2820. GTP phosphohydrolase
   H2O + GTP => 2 H+ + phosphate + GDP  (cytoplasm)
   Genes: KLMA_10794

2821. GTP phosphohydrolase
   H2O + GTP => 2 H+ + phosphate + GDP  (cytoplasm)
   Genes: KLMA_30595

2822. GTP phosphohydrolase
   H2O + GTP => 2 H+ + phosphate + GDP  (cytoplasm)
   Genes: KLMA_10222

2823. GTP phosphohydrolase
   H2O + GTP => 2 H+ + phosphate + GDP  (cytoplasm)
   Genes: KLMA_20808

2824. GTP phosphohydrolase
   H2O + GTP => 2 H+ + phosphate + GDP  (cytoplasm)
   Genes: KLMA_80208

2825. GTP phosphohydrolase
   H2O + GTP => 2 H+ + phosphate + GDP  (cytoplasm)
   Genes: KLMA_40556

2826. GTP phosphohydrolase
   H2O + GTP => 2 H+ + phosphate + GDP  (cytoplasm)
   Genes: KLMA_30071

2827. GTP phosphohydrolase
   H2O + GTP => 2 H+ + phosphate + GDP  (cytoplasm)
   Genes: KLMA_50381

2828. GTP diphosphohydrolase (diphosphate-forming);
   H2O + GTP => 2 H+ + diphosphate + GMP  (cytoplasm)
   Genes: KLMA_30281

2829. GTP diphosphohydrolase (diphosphate-forming);
   H2O + GTP => 2 H+ + diphosphate + GMP  (cytoplasm)
   Genes: KLMA_30042

2830. GTP diphosphohydrolase (diphosphate-forming);
   H2O + GTP => 2 H+ + diphosphate + GMP  (cytoplasm)
   Genes: KLMA_50381

2831. GTP diphosphate-lyase (cyclizing; 3',5'-cyclic-GMP-forming)
   GTP => H+ + diphosphate + 3,5-cyclic GMP  (cytoplasm)
   Genes: KLMA_30227

2832. Guanosine 3',5'-cyclic phosphate 5'-nucleotidohydrolase
   H2O + 3,5-cyclic GMP => H+ + GMP  (cytoplasm)
   Genes: KLMA_60406

2833. Guanosine 3',5'-cyclic phosphate 5'-nucleotidohydrolase
   H2O + 3,5-cyclic GMP => H+ + GMP  (cytoplasm)
   Genes: KLMA_30588

2834. ITP phosphohydrolase
   H2O + ITP => H+ + phosphate + IDP  (cytoplasm)
   Genes: KLMA_50381

2835. Inosine 5'-triphosphate pyrophosphohydrolase
   H2O + ITP => H+ + diphosphate + IMP  (cytoplasm)
   Genes: KLMA_30281

2836. Inosine 5'-triphosphate pyrophosphohydrolase
   H2O + ITP => H+ + diphosphate + IMP  (cytoplasm)
   Genes: KLMA_30042

2837. Inosine 5'-triphosphate pyrophosphohydrolase
   H2O + ITP => H+ + diphosphate + IMP  (cytoplasm)
   Genes: KLMA_50381

2838. Urate:oxygen oxidoreductase
   H2O + oxygen + urate => hydrogen peroxide + 5-hydroxyisourate  (cytoplasm)
   Genes: KLMA_20057

2839. 5-hydroxyisourate amidohydrolase
   H2O + 5-hydroxyisourate => 5-hydroxy-2-oxo-4-ureido-2,5-dihydro-1H-imidazole-5-carboxylate  (cytoplasm)
   Genes: KLMA_60206

2840. 5-hydroxyisourate amidohydrolase
   5-hydroxy-2-oxo-4-ureido-2,5-dihydro-1H-imidazole-5-carboxylate => H2O + 5-hydroxyisourate  (cytoplasm)
   Genes: KLMA_60206

2841. XTP pyrophosphohydrolase
   H2O + XTP => H+ + diphosphate + xanthosine-5-phosphate  (cytoplasm)
   Genes: KLMA_30281

2842. XTP pyrophosphohydrolase
   H2O + XTP => H+ + diphosphate + xanthosine-5-phosphate  (cytoplasm)
   Genes: KLMA_30042

2843. XTP pyrophosphohydrolase
   H2O + XTP => H+ + diphosphate + xanthosine-5-phosphate  (cytoplasm)
   Genes: KLMA_50381

2844. guanosine 3'-diphosphate 5'-triphosphate 5'-phosphohydrolase
   H2O + guanosine 3-diphosphate 5-triphosphate => H+ + phosphate + guanosine 3,5-bis(diphosphate)  (cytoplasm)
   Genes: KLMA_40488

2845. 2'-Deoxyinosine-5'-triphosphate pyrophosphohydrolase
   H2O + dITP => H+ + diphosphate + 2'-deoxyinosine 5-phosphate  (cytoplasm)
   Genes: KLMA_30281

2846. 2'-Deoxyinosine-5'-triphosphate pyrophosphohydrolase
   H2O + dITP => H+ + diphosphate + 2'-deoxyinosine 5-phosphate  (cytoplasm)
   Genes: KLMA_30042

2847. 2'-Deoxyinosine-5'-triphosphate pyrophosphohydrolase
   H2O + dITP => H+ + diphosphate + 2'-deoxyinosine 5-phosphate  (cytoplasm)
   Genes: KLMA_50381

2848. 5,6-Dihydrothymine amidohydrolase
   H2O + 5,6-dihydrothymine => 3-ureidoisobutyrate  (cytoplasm)
   Genes: KLMA_60002

2849. 5,6-Dihydrouracil amidohydrolase
   H2O + 5,6-dihydrouracil => 3-ureidopropionate  (cytoplasm)
   Genes: KLMA_60002

2850. UDP phosphohydrolase
   H2O + UDP => H+ + phosphate + UMP  (cytoplasm)
   Genes: KLMA_30281

2851. UDP phosphohydrolase
   H2O + UDP => H+ + phosphate + UMP  (cytoplasm)
   Genes: KLMA_50381

2852. ATP:UDP phosphotransferase
   ATP + UDP => ADP + UTP  (cytoplasm)
   Genes: KLMA_10663

2853. ATP:UDP phosphotransferase
   ATP + UDP => ADP + UTP  (mitochondrion)
   Genes: KLMA_10663

2854. ATP:UDP phosphotransferase
   ADP + UTP => ATP + UDP  (mitochondrion)
   Genes: KLMA_10663

2855. ATP:UMP phosphotransferase
   ATP + UMP => ADP + UDP  (mitochondrion)
   Genes: KLMA_40365

2856. Cytidine-5'-monophosphate phosphohydrolase
   H2O + CMP => phosphate + cytidine  (cytoplasm)
   Genes: KLMA_30643

2857. ATP:cytidine 5'-phosphotransferase
   ATP + cytidine => H+ + ADP + CMP  (cytoplasm)
   Genes: KLMA_50229

2858. ATP:cytidine 5'-phosphotransferase
   ATP + cytidine => H+ + ADP + CMP  (cytoplasm)
   Genes: KLMA_60464

2859. GTP:cytidine 5'-phosphotransferase
   GTP + cytidine => 2 H+ + GDP + CMP  (cytoplasm)
   Genes: KLMA_50229

2860. GTP:cytidine 5'-phosphotransferase
   GTP + cytidine => 2 H+ + GDP + CMP  (cytoplasm)
   Genes: KLMA_60464

2861. ITP:cytidine 5'-phosphotransferase
   ITP + cytidine => H+ + CMP + IDP  (cytoplasm)
   Genes: KLMA_50229

2862. ITP:cytidine 5'-phosphotransferase
   ITP + cytidine => H+ + CMP + IDP  (cytoplasm)
   Genes: KLMA_60464

2863. Cytidine aminohydrolase
   H+ + H2O + cytidine => ammonium + uridine  (cytoplasm)
   Genes: KLMA_50565

2864. Cytidine-5'-monophosphate phosphohydrolase
   H2O + CMP => phosphate + cytidine  (cytoplasm)
   Genes: KLMA_30679

2865. Cytosine aminohydrolase
   H+ + H2O + cytosine => ammonium + uracil  (cytoplasm)
   Genes: KLMA_80334

2866. NADPH:oxidized-thioredoxin oxidoreductase
   H+ + NADPH + TRX1 disulphide => NADP(+) + TRX1  (mitochondrion)
   Genes: KLMA_20243 and KLMA_10787

2867. ATP:dTDP phosphotransferase
   H+ + ATP + dTDP => ADP + dTTP  (mitochondrion)
   Genes: KLMA_10663

2868. Succinate-semialdehyde:NAD+ oxidoreductase
   H2O + NAD + succinic semialdehyde => 2 H+ + NADH + succinate  (mitochondrion)
   Genes: KLMA_30136

2869. Succinate-semialdehyde:NAD+ oxidoreductase
   H2O + NAD + succinic semialdehyde => 2 H+ + NADH + succinate  (mitochondrion)
   Genes: KLMA_60125

2870. dihydrolipoylprotein:NAD+ oxidoreductase
   NAD + dihydrolipoylprotein => H+ + NADH + lipoylprotein  (mitochondrion)
   Genes: KLMA_60420

2871. L-threonine ammonia-lyase (2-oxobutanoate-forming)
   L-threonine => ammonium + 2-oxobutanoate  (mitochondrion)
   Genes: KLMA_50297

2872. (2R,3S)-3-methylmalate:NAD+ oxidoreductase
   carbon dioxide + NADH + 2-oxobutanoate => NAD + D-erythro-3-methylmalate  (mitochondrion)
   Genes: KLMA_20483

2873. L-Cystine L-Cysteine-lyase (deaminating)
   H2O + L-cystine => pyruvate + ammonium + thiocysteine  (cytoplasm)
   Genes: KLMA_20354

2874. L-Cystine L-Cysteine-lyase (deaminating)
   H2O + L-cystine => pyruvate + ammonium + thiocysteine  (cytoplasm)
   Genes: KLMA_80406

2875. L-Cystine L-Cysteine-lyase (deaminating)
   H2O + L-cystine => pyruvate + ammonium + thiocysteine  (cytoplasm)
   Genes: KLMA_30325

2876. Agmatine amidinohydrolase
   2 H+ + H2O + agmatine => urea + putrescine  (cytoplasm)
   Genes: KLMA_40359

2877. Agmatine amidinohydrolase
   2 H+ + H2O + agmatine => urea + putrescine  (cytoplasm)
   Genes: KLMA_60553

2878. D-Proline:oxygen oxidoreductase
   oxygen + D-proline => hydrogen peroxide + 1-pyrroline-2-carboxylate  (cytoplasm)
   Genes: KLMA_10437

2879. D-Proline:oxygen oxidoreductase
   oxygen + D-proline => hydrogen peroxide + 1-pyrroline-2-carboxylate  (cytoplasm)
   Genes: KLMA_20774

2880. D-Proline:oxygen oxidoreductase
   oxygen + D-proline => hydrogen peroxide + 1-pyrroline-2-carboxylate  (cytoplasm)
   Genes: KLMA_30640

2881. 4-Guanidinobutanamide amidohydrolase
   H2O + 4-guanidinobutanamide => ammonium + 4-guanidinobutanoic acid  (cytoplasm)
   Genes: KLMA_50328

2882. 4-Guanidinobutanamide amidohydrolase
   H2O + 4-guanidinobutanamide => ammonium + 4-guanidinobutanoic acid  (cytoplasm)
   Genes: KLMA_20827

2883. 4-Guanidinobutanamide amidohydrolase
   H2O + 4-guanidinobutanamide => ammonium + 4-guanidinobutanoic acid  (cytoplasm)
   Genes: KLMA_20834

2884. 4-Guanidinobutanamide amidohydrolase
   H2O + 4-guanidinobutanamide => ammonium + 4-guanidinobutanoic acid  (cytoplasm)
   Genes: KLMA_80318

2885. 1H-Imidazole-4-ethanamine:oxygen oxidoreductase (deaminating) (copper-containing)
   H+ + H2O + oxygen + histamine => hydrogen peroxide + ammonium + imidazole-4-acetaldehyde  (cytoplasm)
   Genes: KLMA_60327

2886. 2-phenylacetamide amidohydrolase
   H2O + 2-phenylacetamide => ammonium + phenylacetic acid  (cytoplasm)
   Genes: KLMA_50328

2887. 2-phenylacetamide amidohydrolase
   H2O + 2-phenylacetamide => ammonium + phenylacetic acid  (cytoplasm)
   Genes: KLMA_20827

2888. 2-phenylacetamide amidohydrolase
   H2O + 2-phenylacetamide => ammonium + phenylacetic acid  (cytoplasm)
   Genes: KLMA_20834

2889. 2-phenylacetamide amidohydrolase
   H2O + 2-phenylacetamide => ammonium + phenylacetic acid  (cytoplasm)
   Genes: KLMA_80318

2890. Indole-3-acetamide amidohydrolase
   H2O + (indol-3-yl)acetamide => ammonium + indole-3-acetate  (cytoplasm)
   Genes: KLMA_50328

2891. Indole-3-acetamide amidohydrolase
   H2O + (indol-3-yl)acetamide => ammonium + indole-3-acetate  (cytoplasm)
   Genes: KLMA_20827

2892. Indole-3-acetamide amidohydrolase
   H2O + (indol-3-yl)acetamide => ammonium + indole-3-acetate  (cytoplasm)
   Genes: KLMA_20834

2893. Indole-3-acetamide amidohydrolase
   H2O + (indol-3-yl)acetamide => ammonium + indole-3-acetate  (cytoplasm)
   Genes: KLMA_80318

2894. substrate,reduced-flaboprotein:oxygen oxidoreductase (RH-hydroxylating or -epoxidizing)
   oxygen + melatonin + reduced flavoprotein => H2O + 6-hydroxymelatonin + oxidized flavoprotein  (cytoplasm)
   Genes: KLMA_10298

2895. gamma-Amino-gamma-cyanobutanoate aminohydrolase
   H+ + 2 H2O + gamma-amino-gamma-cyanobutanoate => ammonium + DL-glutamate  (cytoplasm)
   Genes: KLMA_60032

2896. gamma-Amino-gamma-cyanobutanoate aminohydrolase
   H+ + 2 H2O + gamma-amino-gamma-cyanobutanoate => ammonium + DL-glutamate  (cytoplasm)
   Genes: KLMA_30641

2897. D-Ornithine:oxygen oxidoreductase (deaminating)
   H2O + oxygen + D-ornithine => hydrogen peroxide + ammonium + 5-amino-2-oxopentanoic acid  (cytoplasm)
   Genes: KLMA_10437

2898. D-Ornithine:oxygen oxidoreductase (deaminating)
   H2O + oxygen + D-ornithine => hydrogen peroxide + ammonium + 5-amino-2-oxopentanoic acid  (cytoplasm)
   Genes: KLMA_20774

2899. D-Ornithine:oxygen oxidoreductase (deaminating)
   H2O + oxygen + D-ornithine => hydrogen peroxide + ammonium + 5-amino-2-oxopentanoic acid  (cytoplasm)
   Genes: KLMA_30640

2900. D-Arginine:oxygen oxidoreductase (deaminating)
   H+ + H2O + oxygen + D-arginine => hydrogen peroxide + ammonium + 5-guanidino-2-oxopentanoate  (cytoplasm)
   Genes: KLMA_10437

2901. D-Arginine:oxygen oxidoreductase (deaminating)
   H+ + H2O + oxygen + D-arginine => hydrogen peroxide + ammonium + 5-guanidino-2-oxopentanoate  (cytoplasm)
   Genes: KLMA_20774

2902. D-Arginine:oxygen oxidoreductase (deaminating)
   H+ + H2O + oxygen + D-arginine => hydrogen peroxide + ammonium + 5-guanidino-2-oxopentanoate  (cytoplasm)
   Genes: KLMA_30640

2903. 5-oxo-L-proline amidohydrolase (ATP-hydrolysing)
   ATP + 2 H2O + 5-oxoproline => 2 H+ + ADP + phosphate + L-glutamate  (cytoplasm)
   Genes: KLMA_10012

2904. 5-oxo-L-proline amidohydrolase (ATP-hydrolysing)
   ATP + 2 H2O + 5-oxoproline => 2 H+ + ADP + phosphate + L-glutamate  (cytoplasm)
   Genes: KLMA_40007

2905. 5-oxo-L-proline amidohydrolase (ATP-hydrolysing)
   ATP + 2 H2O + 5-oxoproline => 2 H+ + ADP + phosphate + L-glutamate  (cytoplasm)
   Genes: KLMA_40018

2906. CTP:dolichol O-phosphotransferase
   CTP[endoplasmic reticulum] + dolichol[endoplasmic reticulum] => H+[endoplasmic reticulum] + dolichyl phosphate[endoplasmic reticulum] + CDP[endoplasmic reticulum]
   Genes: KLMA_60419

2907. UDPglucose:dolichyl-phosphate beta-D-glucosyltransferase
   dolichyl phosphate[endoplasmic reticulum] + UDP-D-glucose[endoplasmic reticulum] => dolichyl beta-D-glucosyl phosphate[endoplasmic reticulum] + UDP[endoplasmic reticulum]
   Genes: KLMA_70223

2908. G00141[r]+phosphatidylethanolamine[r]=>diglyceride[r]+G00151[r]
   G00141[endoplasmic reticulum] + phosphatidylethanolamine[endoplasmic reticulum] => diglyceride[endoplasmic reticulum] + G00151[endoplasmic reticulum]
   Genes: KLMA_50071

2909. 6-O-[alpha-D-mannosyl-(1->4)-alpha-D-glucosaminyl]-O-acyl-1-phosphatidyl-1D-myo-inositol[r]+phosphatidylethanolamine[r]=>6-O-{2-O-[(2-aminoethyl)phosphoryl]-alpha-D-mannosyl-(1->4)-alpha-D-glucosaminyl}-O-acyl-1-phosphatidyl-1D-myo-inositol[r]+diglyceride[r]
   phosphatidylethanolamine[endoplasmic reticulum] + 6-O-[alpha-D-mannosyl-(1->4)-alpha-D-glucosaminyl]-O-acyl-1-phosphatidyl-1D-myo-inositol[endoplasmic reticulum] => 6-O-{2-O-[(2-aminoethyl)phosphoryl]-alpha-D-mannosyl-(1->4)-alpha-D-glucosaminyl}-O-acyl-1-phosphatidyl-1D-myo-inositol[endoplasmic reticulum] + diglyceride[endoplasmic reticulum]
   Genes: KLMA_50250

2910. 6-O-{2-O-[(2-aminoethyl)phosphoryl]-alpha-D-mannosyl-(1->4)-alpha-D-glucosaminyl}-O-acyl-1-phosphatidyl-1D-myo-inositol[r]+G10617[r]=>6-O-{alpha-D-mannosyl-(1->6)-2-O-[(2-aminoethyl)phosphoryl]-alpha-D-mannosyl-(1->4)-alpha-D-glucosaminyl}-O-acyl-1-phosphatidyl-1D-myo-inositol[r]+G10622[r]
   G10617[endoplasmic reticulum] + 6-O-{2-O-[(2-aminoethyl)phosphoryl]-alpha-D-mannosyl-(1->4)-alpha-D-glucosaminyl}-O-acyl-1-phosphatidyl-1D-myo-inositol[endoplasmic reticulum] => G10622[endoplasmic reticulum] + 6-O-{alpha-D-mannosyl-(1->6)-2-O-[(2-aminoethyl)phosphoryl]-alpha-D-mannosyl-(1->4)-alpha-D-glucosaminyl}-O-acyl-1-phosphatidyl-1D-myo-inositol[endoplasmic reticulum]
   Genes: KLMA_60113

2911. 6-O-{alpha-D-mannosyl-(1->6)-2-O-[(2-aminoethyl)phosphoryl]-alpha-D-mannosyl-(1->4)-alpha-D-glucosaminyl}-O-acyl-1-phosphatidyl-1D-myo-inositol[r]+G10617[r]=>6-O-{alpha-D-mannosyl-(1->2)-alpha-D-mannosyl-(1->6)-2-O-[(2-aminoethyl)phosphoryl]-alpha-D-mannosyl-(1->4)-alpha-D-glucosaminyl}-O-acyl-1-phosphatidyl-1D-myo-inositol[r]+G10622[r]
   G10617[endoplasmic reticulum] + 6-O-{alpha-D-mannosyl-(1->6)-2-O-[(2-aminoethyl)phosphoryl]-alpha-D-mannosyl-(1->4)-alpha-D-glucosaminyl}-O-acyl-1-phosphatidyl-1D-myo-inositol[endoplasmic reticulum] => G10622[endoplasmic reticulum] + 6-O-{alpha-D-mannosyl-(1->2)-alpha-D-mannosyl-(1->6)-2-O-[(2-aminoethyl)phosphoryl]-alpha-D-mannosyl-(1->4)-alpha-D-glucosaminyl}-O-acyl-1-phosphatidyl-1D-myo-inositol[endoplasmic reticulum]
   Genes: KLMA_60009

2912. 6-O-{alpha-D-mannosyl-(1->2)-alpha-D-mannosyl-(1->6)-2-O-[(2-aminoethyl)phosphoryl]-alpha-D-mannosyl-(1->4)-alpha-D-glucosaminyl}-O-acyl-1-phosphatidyl-1D-myo-inositol[r]+G10617[r]=>G00140[r]+G10622[r]
   G10617[endoplasmic reticulum] + 6-O-{alpha-D-mannosyl-(1->2)-alpha-D-mannosyl-(1->6)-2-O-[(2-aminoethyl)phosphoryl]-alpha-D-mannosyl-(1->4)-alpha-D-glucosaminyl}-O-acyl-1-phosphatidyl-1D-myo-inositol[endoplasmic reticulum] => G10622[endoplasmic reticulum] + G00140[endoplasmic reticulum]
   Genes: KLMA_10289

2913. G00006[r]+G10617[r]<=>G10595[r]+G10622[r]
   G10595[endoplasmic reticulum] + G10622[endoplasmic reticulum] => G00006[endoplasmic reticulum] + G10617[endoplasmic reticulum]
   Genes: KLMA_80379

2914. G00006[r]+G10617[r]<=>G10595[r]+G10622[r]
   G00006[endoplasmic reticulum] + G10617[endoplasmic reticulum] => G10595[endoplasmic reticulum] + G10622[endoplasmic reticulum]
   Genes: KLMA_80379

2915. G10595[r]+G10617[r]<=>G10596[r]+G10622[r]
   G10595[endoplasmic reticulum] + G10617[endoplasmic reticulum] => G10622[endoplasmic reticulum] + G10596[endoplasmic reticulum]
   Genes: KLMA_50609

2916. G10595[r]+G10617[r]<=>G10596[r]+G10622[r]
   G10622[endoplasmic reticulum] + G10596[endoplasmic reticulum] => G10595[endoplasmic reticulum] + G10617[endoplasmic reticulum]
   Genes: KLMA_50609

2917. G10596[r]+G10617[r]<=>G10597[r]+G10622[r]
   G10617[endoplasmic reticulum] + G10596[endoplasmic reticulum] => G10622[endoplasmic reticulum] + G10597[endoplasmic reticulum]
   Genes: KLMA_70199

2918. G10596[r]+G10617[r]<=>G10597[r]+G10622[r]
   G10622[endoplasmic reticulum] + G10597[endoplasmic reticulum] => G10617[endoplasmic reticulum] + G10596[endoplasmic reticulum]
   Genes: KLMA_70199

2919. G10597[r]+G10617[r]<=>G00007[r]+G10622[r]
   G10617[endoplasmic reticulum] + G10597[endoplasmic reticulum] => G10622[endoplasmic reticulum] + G00007[endoplasmic reticulum]
   Genes: KLMA_50609

2920. G10597[r]+G10617[r]<=>G00007[r]+G10622[r]
   G10622[endoplasmic reticulum] + G00007[endoplasmic reticulum] => G10617[endoplasmic reticulum] + G10597[endoplasmic reticulum]
   Genes: KLMA_50609

2921. G10598[r]+G10618[r]<=>G10599[r]+G10622[r]
   G10622[endoplasmic reticulum] + G10599[endoplasmic reticulum] => G10598[endoplasmic reticulum] + G10618[endoplasmic reticulum]
   Genes: KLMA_30269

2922. G10598[r]+G10618[r]<=>G10599[r]+G10622[r]
   G10598[endoplasmic reticulum] + G10618[endoplasmic reticulum] => G10622[endoplasmic reticulum] + G10599[endoplasmic reticulum]
   Genes: KLMA_30269

2923. G10599[r]+G10618[r]<=>G00008[r]+G10622[r]
   G10599[endoplasmic reticulum] + G10618[endoplasmic reticulum] => G00008[endoplasmic reticulum] + G10622[endoplasmic reticulum]
   Genes: KLMA_60055

2924. G00008[r]+protein asparagine[r]<=>dolichyl diphosphate[r]+G00009[r]
   G00008[endoplasmic reticulum] + protein asparagine[endoplasmic reticulum] => dolichyl diphosphate[endoplasmic reticulum] + G00009[endoplasmic reticulum]
   Genes: KLMA_30378

2925. G00008[r]+protein asparagine[r]<=>dolichyl diphosphate[r]+G00009[r]
   dolichyl diphosphate[endoplasmic reticulum] + G00009[endoplasmic reticulum] => G00008[endoplasmic reticulum] + protein asparagine[endoplasmic reticulum]
   Genes: KLMA_30378

2926. G10599[r]+G10618[r]<=>G00008[r]+G10622[r]
   G00008[endoplasmic reticulum] + G10622[endoplasmic reticulum] => G10599[endoplasmic reticulum] + G10618[endoplasmic reticulum]
   Genes: KLMA_60055

2927. ATP:thiamine diphosphotransferase
   H+ + ATP + thiamine => TDP + AMP  (cytoplasm)
   Genes: KLMA_40487

2928. ATP:thiamine diphosphotransferase
   H+ + ATP + thiamine => TDP + AMP  (cytoplasm)
   Genes: KLMA_20566

2929. ATP:4-amino-5-hydroxymethyl-2-methylpyrimidine 5-phosphotransferase
   ATP + 4-amino-5-hydroxymethyl-2-methylpyrimidine => H+ + ADP + 4-amino-2-methyl-5-phosphomethylpyrimidine  (cytoplasm)
   Genes: KLMA_30047

2930. ATP:4-amino-2-methyl-5-phosphomethylpyrimidine phosphotransferase
   ATP + 4-amino-2-methyl-5-phosphomethylpyrimidine => ADP + 4-amino-2-methyl-5-diphosphomethylpyrimidine  (cytoplasm)
   Genes: KLMA_30047

2931. 2-methyl-4-amino-5-hydroxymethylpyrimidine-diphosphate:4-methyl-5-(2-phosphoethyl)-thiazole 2-methyl-4-aminopyridine-5-methenyltransferase
   3 H+ + 4-amino-2-methyl-5-diphosphomethylpyrimidine + 4-methyl-5-(2-phosphonooxyethyl)thiazole => diphosphate + TMP  (cytoplasm)
   Genes: KLMA_40552

2932. ATP:4-methyl-5-(2-hydroxyethyl)-thiazole 2-phosphotransferase
   ATP + 5-(2-hydroxyethyl)-4-methylthiazole => H+ + ADP + 4-methyl-5-(2-phosphonooxyethyl)thiazole  (cytoplasm)
   Genes: KLMA_40552

2933. FAD nucleotidohydrolase
   H2O + FAD => 2 H+ + AMP + FMN  (cytoplasm)
   Genes: KLMA_10559

2934. GTP 7,8-8,9-dihydrolase (diphosphate-forming)
   3 H2O + GTP => 3 H+ + diphosphate + formate + 2,5-diamino-4-hydroxy-6-(5-phosphoribosylamino)pyrimidine  (cytoplasm)
   Genes: KLMA_70349

2935. Pyridoxine:oxygen oxidoreductase (deaminating)
   oxygen + pyridoxine => hydrogen peroxide + pyridoxal  (cytoplasm)
   Genes: KLMA_70278

2936. Pyridoxine:oxygen oxidoreductase (deaminating)
   oxygen + pyridoxine => hydrogen peroxide + pyridoxal  (cytoplasm)
   Genes: KLMA_50241

2937. ATP:pyridoxine 5'-phosphotransferase
   ATP + pyridoxine => H+ + ADP + pyridoxine 5-phosphate  (cytoplasm)
   Genes: KLMA_10714

2938. Pyridoxine 5-phosphate:oxygen oxidoreductase
   oxygen + pyridoxine 5-phosphate => hydrogen peroxide + pyridoxal 5-phosphate  (cytoplasm)
   Genes: KLMA_50241

2939. ATP:pyridoxine 5'-phosphotransferase
   ATP + pyridoxine => H+ + ADP + pyridoxine 5-phosphate  (cytoplasm)
   Genes: KLMA_30504

2940. ATP:pyridoxal 5'-phosphotransferase
   ATP + pyridoxamine => H+ + ADP + pyridoxamine 5-phosphate  (cytoplasm)
   Genes: KLMA_10714

2941. ATP:pyridoxal 5'-phosphotransferase
   ATP + pyridoxamine => H+ + ADP + pyridoxamine 5-phosphate  (cytoplasm)
   Genes: KLMA_30504

2942. NAD+ glycohydrolase
   H2O + NAD => H+ + ADP-ribose + nicotinamide  (cytoplasm)

2943. ADP-ribose ribophosphohydrolase
   H2O + ADP-ribose => 2 H+ + AMP + D-ribose 5-phosphate  (cytoplasm)
   Genes: KLMA_80296

2944. ADP-ribose diphosphatase
   H2O + ADP-ribose => 2 H+ + AMP + ribose-5-phosphate  (cytoplasm)

2945. NAD+ phosphohydrolase
   H2O + NAD => 2 H+ + AMP + NMN  (cytoplasm)
   Genes: KLMA_10559

2946. NAD+ phosphohydrolase
   H2O + NAD => 2 H+ + AMP + NMN  (cytoplasm)
   Genes: KLMA_10640

2947. ATP:NAD+ 2'-phosphotransferase
   ATP + NAD => H+ + ADP + NADP(+)  (cytoplasm)
   Genes: KLMA_30282

2948. biotin:CoA ligase (AMP-forming);
   H+ + ATP + biotin => diphosphate + biotinyl-5-AMP  (cytoplasm)
   Genes: KLMA_60514

2949. GTP 8,9-hydrolase
   H2O + GTP => H+ + formamidopyrimidine nucleoside triphosphate  (cytoplasm)
   Genes: KLMA_10488

2950. formamidopyrimidine nucleoside triphosphate amidohydrolase
   H2O + formamidopyrimidine nucleoside triphosphate => H+ + formate + 2,5-diaminopyrimidine nucleoside triphosphate  (cytoplasm)
   Genes: KLMA_10488

2951. 2,5-Diaminopyrimidine nucleoside triphosphate mutase
   2,5-diaminopyrimidine nucleoside triphosphate => 2,5-diamino-6-(5-triphosphoryl-3,4-trihydroxy-2-oxopentyl)-amino-4-oxopyrimidine  (cytoplasm)
   Genes: KLMA_10488

2952. 2-Amino-4-hydroxy-6-(erythro-1,2,3-trihydroxypropyl) dihydropteridine triphosphate hydrolase
   2,5-diamino-6-(5-triphosphoryl-3,4-trihydroxy-2-oxopentyl)-amino-4-oxopyrimidine => H2O + 7,8-dihydroneopterin 3-triphosphate  (cytoplasm)
   Genes: KLMA_10488

2953. 2-Amino-4-hydroxy-6-(erythro-1,2,3-trihydroxypropyl) dihydropteridine triphosphate phosphohydrolase (alkaline optimum)
   3 H2O + 7,8-dihydroneopterin 3-triphosphate => 2 H+ + 3 phosphate + 7,8-dihydroneopterin  (cytoplasm)
   Genes: KLMA_70377

2954. 2-amino-4-hydroxy-6-(D-erythro-1,2,3-trihydroxypropyl)-7,8-dihydropteridine glycolaldehyde-lyase
   7,8-dihydroneopterin => 2-amino-6-(hydroxymethyl)-7,8-dihydropteridin-4-ol + glycolaldehyde  (cytoplasm)
   Genes: KLMA_10126

2955. ATP:2-amino-4-hydroxy-6-hydroxymethyl-7,8-dihydropteridine 6'-pyrophosphotransferase
   ATP + 2-amino-6-(hydroxymethyl)-7,8-dihydropteridin-4-ol => H+ + AMP + (2-amino-4-hydroxy-7,8-dihydropteridin-6-yl)methyl trihydrogen diphosphate  (cytoplasm)
   Genes: KLMA_10126

2956. S-Aminomethyldihydrolipoylprotein:(6S)-tetrahydrofolate aminomethyltransferase (ammonia-forming)
   H+ + 5-formyltetrahydrofolic acid => H2O + 5,10-methenyl-THF  (cytoplasm)
   Genes: KLMA_50231

2957. 5-Formyltetrahydrofolate cyclo-ligase (ADP-forming)
   ATP + 5-formyltetrahydrofolic acid => ADP + phosphate + 5,10-methenyl-THF  (cytoplasm)
   Genes: KLMA_10513

2958. Cytochrome c apocytochrome-c-lyase
   apocytochrome c + ferroheme b => cytochrome c  (cytoplasm)
   Genes: KLMA_80238

2959. Cytochrome c apocytochrome-c-lyase
   apocytochrome c + ferroheme b => cytochrome c  (cytoplasm)
   Genes: KLMA_60164

2960. Coproporphyrinogen:oxygen oxidoreductase(decarboxylating)
   2 H+ + oxygen + coproporphyrinogen III => 2 carbon dioxide + 2 H2O + protoporphyrinogen  (cytoplasm)
   Genes: KLMA_40115

2961. 2-hexaprenyl-6-methoxyphenol[m]+oxygen[m]=> 2-hexaprenyl-6-methoxy-1,4-benzoquinone[m]+H2O[m]
   oxygen + 2-hexaprenyl-6-methoxyphenol => H2O + 2-hexaprenyl-6-methoxy-1,4-benzoquinone  (mitochondrion)
   Genes: KLMA_10125

2962. 2-hexaprenyl-6-methoxy-3-methyl-1,4-benzoquinone[m]+H+[m]+NADPH[m]+oxygen[m]=> 2-hexaprenyl-5-hydroxy-6-methoxy-3-methyl-1,4-benzoquinone[m]+H2O[m]+NADP(+)[m]
   H+ + NADPH + oxygen + 2-hexaprenyl-6-methoxy-3-methyl-1,4-benzoquinone => H2O + NADP(+) + 2-hexaprenyl-5-hydroxy-6-methoxy-3-methyl-1,4-benzoquinone  (mitochondrion)
   Genes: KLMA_20608

2963. 4-hydroxybenzoate[m]+hexaprenyl diphosphate[m]=>3-hexaprenyl-4-hydroxybenzoic acid[m]+diphosphate[m]
   4-hydroxybenzoate + hexaprenyl diphosphate => 2 H+ + diphosphate + 3-hexaprenyl-4-hydroxybenzoic acid  (mitochondrion)
   Genes: KLMA_20244

2964. solanesyl-diphosphate:4-hydroxybenzoate nonaprenyltransferase
   4-hydroxybenzoate + nonaprenyl diphosphate => 2 H+ + diphosphate + nonaprenyl 4-hydroxybenzoate  (mitochondrion)
   Genes: KLMA_20244

2965. 4-hydroxybenzoate[m]+all-trans-polyprenyl diphosphate[m] => 4-hydroxy-3-polyprenylbenzoate[m]+diphosphate[m]
   4-hydroxybenzoate + all-trans-polyprenyl diphosphate => 2 H+ + diphosphate + 4-hydroxy-3-polyprenylbenzoate  (mitochondrion)
   Genes: KLMA_20244

2966. 4-Nitrophenyl phosphate phosphohydrolase
   H2O + 4-nitrophenyl phosphate => phosphate + 4-nitrophenol  (cytoplasm)
   Genes: KLMA_50608

2967. 4-Nitrophenyl phosphate phosphohydrolase
   H2O + 4-nitrophenyl phosphate => phosphate + 4-nitrophenol  (cytoplasm)
   Genes: KLMA_70377

2968. 4-Nitrophenyl phosphate phosphohydrolase
   H2O + 4-nitrophenyl phosphate => phosphate + 4-nitrophenol  (mitochondrion)
   Genes: KLMA_50608

2969. 4-Nitrophenyl phosphate phosphohydrolase
   H2O + 4-nitrophenyl phosphate => phosphate + 4-nitrophenol  (mitochondrion)
   Genes: KLMA_70377

2970. tamoxifen,NADPH:oxygen oxidoreductase (N-oxide-forming)
   H+ + NADPH + oxygen + tamoxifen => H2O + NADP(+) + tamoxifen N-oxide  (cytoplasm)
   Genes: KLMA_10464

2971. tamoxifen,NADPH:oxygen oxidoreductase (N-oxide-forming)
   H+ + NADPH + oxygen + tamoxifen => H2O + NADP(+) + tamoxifen N-oxide  (cytoplasm)
   Genes: KLMA_20781

2972. tamoxifen,NADPH:oxygen oxidoreductase (N-oxide-forming)
   H+ + NADPH + oxygen + tamoxifen => H2O + NADP(+) + tamoxifen N-oxide  (cytoplasm)
   Genes: KLMA_30019

2973. tamoxifen,NADPH:oxygen oxidoreductase (N-oxide-forming)
   H+ + NADPH + oxygen + tamoxifen => H2O + NADP(+) + tamoxifen N-oxide  (cytoplasm)
   Genes: KLMA_40153

2974. 5,6-dihydro-5-fluorouracil amidohydrolase
   H2O + 5,6-dihydro-5-fluorouracil => alpha-fluoro-beta-ureidopropionic acid  (cytoplasm)
   Genes: KLMA_60002

2975. L-Cysteine:tRNA(Cys) ligase (AMP-forming)
   ATP + L-cysteine + tRNA(Cys), mitochondrial => diphosphate + AMP + Cys-tRNA(Cys)  (mitochondrion)
   Genes: KLMA_10137

2976. L-Histidine:tRNA(His) ligase (AMP-forming)
   ATP + L-histidine + tRNA(His), mitochondrial => diphosphate + AMP + His-tRNA(His)  (mitochondrion)
   Genes: KLMA_70127

2977. Fructose conversions (beta-D-Fructose=>D-Fructose)
   beta-D-fructose => D-fructose  (cytoplasm)

2978. 2-acylglycerol acylhydrolase
   H2O + 2-acylglycerol => fatty acid + glycerol  (cytoplasm)
   Genes: KLMA_50217

2979. 2-Aminoacrylate aminohydrolase
   H2O + dehydroalanine => pyruvate + ammonium  (mitochondrion)
   Genes: KLMA_10018

2980. 2-Aminoacrylate aminohydrolase
   H2O + dehydroalanine => pyruvate + ammonium  (mitochondrion)
   Genes: KLMA_20637

2981. 3alpha,7alpha-Dihydroxy-5beta-cholestanate:CoA ligase (AMP-forming)
   ATP + coenzyme A + 3alpha,7alpha-dihydroxy-5beta-cholestanate => AMP + diphosphate + 3alpha,7alpha-dihydroxy-5beta-cholestanoyl-CoA  (cytoplasm)
   Genes: KLMA_50235

2982. acid phosphatase (secreted)
   H2O + FMN => phosphate + riboflavin  (extracellular)
   Genes: KLMA_10834

2983. acid phosphatase (secreted)
   H2O + FMN => phosphate + riboflavin  (extracellular)
   Genes: KLMA_20829

2984. aldehyde dehydrogenase (isoamyl alcohol, NAD)
   H+ + NADH + 3-methylbutanal => NAD + isoamylol  (mitochondrion)
   Genes: KLMA_40102

2985. aldehyde dehydrogenase (isoamyl alcohol, NAD)
   H+ + NADH + 3-methylbutanal => NAD + isoamylol  (mitochondrion)
   Genes: KLMA_40220

2986. aldehyde dehydrogenase (isoamyl alcohol, NAD)
   H+ + NADH + 3-methylbutanal => NAD + isoamylol  (mitochondrion)
   Genes: KLMA_80306

2987. aldehyde dehydrogenase (isoamyl alcohol, NAD)
   H+ + NADH + 3-methylbutanal => NAD + isoamylol  (mitochondrion)
   Genes: KLMA_20158

2988. aldehyde dehydrogenase (isoamyl alcohol, NAD)
   H+ + NADH + 3-methylbutanal => NAD + isoamylol  (mitochondrion)
   Genes: KLMA_20005

2989. aldehyde dehydrogenase (isoamyl alcohol, NAD)
   H+ + NADH + 3-methylbutanal => NAD + isoamylol  (mitochondrion)
   Genes: KLMA_50315

2990. aldehyde dehydrogenase (isoamyl alcohol, NAD)
   H+ + NADH + 3-methylbutanal => NAD + isoamylol  (mitochondrion)
   Genes: KLMA_40624

2991. aldehyde dehydrogenase (isobutyl alcohol, NAD)
   H+ + NADH + isobutyraldehyde => NAD + isobutanol  (cytoplasm)
   Genes: KLMA_40102

2992. aldehyde dehydrogenase (isobutyl alcohol, NAD)
   H+ + NADH + isobutyraldehyde => NAD + isobutanol  (cytoplasm)
   Genes: KLMA_40220

2993. aldehyde dehydrogenase (isobutyl alcohol, NAD)
   H+ + NADH + isobutyraldehyde => NAD + isobutanol  (cytoplasm)
   Genes: KLMA_80306

2994. aldehyde dehydrogenase (isobutyl alcohol, NAD)
   H+ + NADH + isobutyraldehyde => NAD + isobutanol  (cytoplasm)
   Genes: KLMA_20158

2995. aldehyde dehydrogenase (isobutyl alcohol, NAD)
   H+ + NADH + isobutyraldehyde => NAD + isobutanol  (cytoplasm)
   Genes: KLMA_20005

2996. aldehyde dehydrogenase (isobutyl alcohol, NAD)
   H+ + NADH + isobutyraldehyde => NAD + isobutanol  (cytoplasm)
   Genes: KLMA_50315

2997. aldehyde dehydrogenase (isobutyl alcohol, NAD)
   H+ + NADH + isobutyraldehyde => NAD + isobutanol  (cytoplasm)
   Genes: KLMA_40624